Nucleotide Salvage Pathway in an organism or community that the file does not name
Subsystem of 397 (emmaatlls/git_repository_emma), a genome-scale metabolic model of an organism or community that the file does not name. It holds 96 reactions and 107 genes.
The model file names no subsystems; reactions are grouped by the subsystem or pathway that their identifiers have in BiGG, VMH, KEGG or MetaCyc, so a group may be only a fragment of its pathway.

1. Adenylate kinase, EC 2.7.4.3
   AMP + ATP <=> 2 ADP  (cytosol)
   Genes: NHOLFE_05838

2. Adentylate kinase (GTP), EC 2.7.4.10, 2.7.4.4
   AMP + GTP <=> ADP + GDP  (cytosol)
   Genes: NHOLFE_05838

3. Adenylate cyclase, EC 4.6.1.1
   ATP => CAMP + Diphosphate  (cytosol)
   Genes: NHOLFE_00320 or NHOLFE_00996 or NHOLFE_03380

4. 3',5'-cyclic-nucleotide phosphodiesterase, EC 3.1.4.17, 3.1.4.53
   CAMP + H2O => AMP + H+  (cytosol)
   Genes: NHOLFE_00205 or NHOLFE_03924 or NHOLFE_04343

5. ADPribose diphosphatase, EC 3.6.1.13
   ADPribose + H2O => AMP + 2 H+ + Alpha-D-Ribose 5-phosphate  (cytosol)
   Genes: NHOLFE_00156 or NHOLFE_00207 or NHOLFE_00440 or NHOLFE_04650 or NHOLFE_04918

6. AMP nucleosidase, EC 3.2.2.4
   AMP + H2O => Adenine + Alpha-D-Ribose 5-phosphate  (cytosol)
   Genes: NHOLFE_01550

7. Adenine deaminase, EC 3.5.4.2
   Adenine + H2O + H+ => Hypoxanthine + Ammonium  (cytosol)
   Genes: NHOLFE_00028

8. Hypoxanthine dehydrogenase, EC 1.17.1.4
   H2O + Hypoxanthine + NAD+ => H+ + NADH + Xanthine  (cytosol)
   Genes: NHOLFE_03967 or NHOLFE_04389 or NHOLFE_04391 or (NHOLFE_04389 and NHOLFE_04390) or (NHOLFE_04389 and NHOLFE_04391) or (NHOLFE_05060 and NHOLFE_05061)

9. Xanthine dehydrogenase, EC 1.17.1.4
   H2O + NAD+ + Xanthine => H+ + NADH + Urate  (cytosol)
   Genes: NHOLFE_03967 or NHOLFE_04391 or (NHOLFE_04389 and NHOLFE_04390) or (NHOLFE_04389 and NHOLFE_04391) or (NHOLFE_05060 and NHOLFE_05061)

10. Xanthine phosphoribosyltransferase, EC 2.4.2.22, 2.4.2.8
   5-Phospho-alpha-D-ribose 1-diphosphate + Xanthine => Diphosphate + Xanthosine 5'-phosphate  (cytosol)
   Genes: NHOLFE_00963 or NHOLFE_01833 or NHOLFE_02804

11. 5'-nucleotidase (XMP), EC 3.1.3.5
   H2O + Xanthosine 5'-phosphate => Phosphate + Xanthosine  (cytosol)
   Genes: NHOLFE_05780

12. Xanthosine hydrolase, EC 3.2.2.1
   H2O + Xanthosine => D-Ribose + Xanthine  (cytosol)
   Genes: NHOLFE_04900

13. Hypoxanthine phosphoribosyltransferase (Hypoxanthine), EC 2.4.2.8
   Hypoxanthine + 5-Phospho-alpha-D-ribose 1-diphosphate => IMP + Diphosphate  (cytosol)
   Genes: NHOLFE_01833

14. 5'-nucleotidase (IMP), EC 3.1.3.5, 3.1.3.99
   H2O + IMP => Inosine + Phosphate  (cytosol)
   Genes: NHOLFE_00441 or NHOLFE_05780

15. Inosine hydrolase, EC 3.2.2.1, 3.2.2.2, 3.2.2.8
   H2O + Inosine => Hypoxanthine + D-Ribose  (cytosol)
   Genes: NHOLFE_04900

16. Purine-nucleoside phosphorylase (Inosine), EC 2.4.2.1, 2.4.2.15
   Inosine + Phosphate <=> Hypoxanthine + Alpha-D-Ribose 1-phosphate  (cytosol)
   Genes: NHOLFE_00019

17. Purine-nucleoside phosphorylase (Adenosine), EC 2.4.2.1
   Adenosine + Phosphate <=> Adenine + Alpha-D-Ribose 1-phosphate  (cytosol)
   Genes: NHOLFE_00019 or NHOLFE_01087

18. Adenine phosphoribosyltransferase, EC 2.4.2.7, 2.4.2.8
   Adenine + 5-Phospho-alpha-D-ribose 1-diphosphate => AMP + Diphosphate  (cytosol)
   Genes: NHOLFE_05040

19. Purine-nucleoside phosphorylase (Deoxyadenosine), EC 2.4.2.1
   Deoxyadenosine + Phosphate <=> 2-Deoxy-D-ribose 1-phosphate + Adenine  (cytosol)
   Genes: NHOLFE_00019

20. Purine-nucleoside phosphorylase (Deoxyguanosine), EC 2.4.2.1, 2.4.2.4
   Deoxyguanosine + Phosphate <=> 2-Deoxy-D-ribose 1-phosphate + Guanine  (cytosol)
   Genes: NHOLFE_00019

21. Guanine deaminase, EC 3.5.4.3
   Guanine + H2O + H+ => Ammonium + Xanthine  (cytosol)
   Genes: NHOLFE_00518 or NHOLFE_05063

22. Guanine phosphoribosyltransferase, EC 2.4.2.22, 2.4.2.7, 2.4.2.8
   Guanine + 5-Phospho-alpha-D-ribose 1-diphosphate => GMP + Diphosphate  (cytosol)
   Genes: NHOLFE_01833

23. Guanylate kinase (GMP:ATP), EC 2.7.4.8
   ATP + GMP <=> ADP + GDP  (cytosol)
   Genes: NHOLFE_00934

24. 5'-nucleotidase (GMP), EC 3.1.3.5
   GMP + H2O => Guanosine + Phosphate  (cytosol)
   Genes: NHOLFE_00441 or NHOLFE_05780

25. Purine-nucleoside phosphorylase (Guanosine), EC 2.4.2.1, 2.4.2.15
   Guanosine + Phosphate <=> Guanine + Alpha-D-Ribose 1-phosphate  (cytosol)
   Genes: NHOLFE_00019

26. Ap4A synthetase, EC 2.7.7
   2 ATP + H+ => P1,P4-Bis(5'-adenosyl) tetraphosphate + Diphosphate  (cytosol)
   Genes: NHOLFE_04102 or NHOLFE_05848

27. Ap4A hydrolase, EC 3.6.1.41
   P1,P4-Bis(5'-adenosyl) tetraphosphate + H2O => 2 ADP + 2 H+  (cytosol)
   Genes: NHOLFE_01337 or NHOLFE_01951

28. ATP amine hydrolysis (spontaneous), EC 3.5.4.17, 3.5.4.18
   ATP + H2O + H+ => ITP + Ammonium  (cytosol)
   Genes: none (spontaneous)

29. Adentylate kinase (ITP)
   AMP + ITP <=> ADP + IDP  (cytosol)
   Genes: NHOLFE_05838

30. Nucleoside-triphosphatase (ITP), EC 3.6.1.5
   H2O + ITP => H+ + IDP + Phosphate  (cytosol)
   Genes: NHOLFE_00188

31. Nucleoside triphosphate pyrophosphorylase (itp), EC 3.6.1.-, 3.6.1.8, 3.6.1.9
   H2O + ITP => H+ + IMP + Diphosphate  (cytosol)
   Genes: NHOLFE_01151

32. Cytosine deaminase, EC 3.5.4.1
   Cytosine + H2O + H+ => Ammonium + Uracil  (cytosol)
   Genes: NHOLFE_02022 or NHOLFE_02983

33. Uracil phosphoribosyltransferase, EC 2.4.2.9
   5-Phospho-alpha-D-ribose 1-diphosphate + Uracil => Diphosphate + UMP  (cytosol)
   Genes: NHOLFE_01164 or NHOLFE_01832

34. 5'-nucleotidase (UMP), EC 3.1.3.5
   H2O + UMP => Phosphate + Uridine  (cytosol)
   Genes: NHOLFE_05780

35. UMP kinase, EC 2.7.4.14, 2.7.4.22, 2.7.4.4
   ATP + UMP <=> ADP + UDP  (cytosol)
   Genes: NHOLFE_02566 or NHOLFE_05807

36. Cytidylate kinase (CMP), EC 2.7.4.14, 2.7.4.25
   ATP + CMP <=> ADP + CDP  (cytosol)
   Genes: NHOLFE_02566

37. CDP phosphohydrolase, EC 3.6.1.5, 3.6.1.6
   CDP + H2O => CMP + H+ + Phosphate  (cytosol)
   Genes: NHOLFE_00378

38. Nucleoside-diphosphate kinase (ATP:CDP), EC 2.7.4.6
   ATP + CDP <=> ADP + CTP  (cytosol)
   Genes: NHOLFE_01990 or NHOLFE_05838

39. Nucleoside-triphosphatase (CTP), EC 3.6.1.15, 3.6.1.5
   CTP + H2O => CDP + H+ + Phosphate  (cytosol)
   Genes: NHOLFE_00188 or NHOLFE_00936

40. Ribonucleoside-diphosphate reductase (CDP), EC 1.17.4.1
   CDP + Reduced thioredoxin => DCDP + H2O + Oxidized thioredoxin  (cytosol)
   Genes: NHOLFE_02418 or NHOLFE_02692 or (NHOLFE_00255 and NHOLFE_02351 and NHOLFE_02400) or (NHOLFE_01027 and NHOLFE_02351 and NHOLFE_02400) or (NHOLFE_01452 and NHOLFE_02351 and NHOLFE_02400)

41. Cytidylate kinase (dCMP), EC 2.7.4.13, 2.7.4.14, 2.7.4.25
   ATP + DCMP <=> ADP + DCDP  (cytosol)
   Genes: NHOLFE_02566

42. Nucleoside-diphosphate kinase (ATP:dCDP), EC 2.7.4.6
   ATP + DCDP <=> ADP + DCTP  (cytosol)
   Genes: NHOLFE_01990 or NHOLFE_05838

43. DCTP deaminase, EC 3.5.4.13
   DCTP + H2O + H+ => DUTP + Ammonium  (cytosol)
   Genes: NHOLFE_05703

44. DUTP diphosphatase, EC 3.6.1.-, 3.6.1.23, 3.6.1.9
   DUTP + H2O => DUMP + H+ + Diphosphate  (cytosol)
   Genes: NHOLFE_00942

45. 5'-nucleotidase (dUMP), EC 3.1.3.5, 3.1.3.89
   DUMP + H2O => Deoxyuridine + Phosphate  (cytosol)
   Genes: NHOLFE_05780

46. Thymidylate synthase, EC 2.1.1.45
   DUMP + 5,10-Methylenetetrahydrofolate => 7,8-Dihydrofolate + DTMP  (cytosol)
   Genes: NHOLFE_01105

47. DTMP kinase, EC 2.7.4.12, 2.7.4.13, 2.7.4.9
   ATP + DTMP <=> ADP + DTDP  (cytosol)
   Genes: NHOLFE_05185

48. Nucleoside-diphosphate kinase (ATP:dTDP), EC 2.7.4.6
   ATP + DTDP <=> ADP + DTTP  (cytosol)
   Genes: NHOLFE_01990 or NHOLFE_05838

49. Nucleoside triphosphate pyrophosphorylase (dttp), EC 3.6.1.19, 3.6.1.9
   DTTP + H2O => DTMP + H+ + Diphosphate  (cytosol)
   Genes: NHOLFE_02428 or NHOLFE_04567 or NHOLFE_06069

50. 5'-nucleotidase (dTMP), EC 3.1.3.35, 3.1.3.5, 3.1.3.89
   DTMP + H2O => Phosphate + Thymidine  (cytosol)
   Genes: NHOLFE_05780

51. Thymidine kinase (ATP:thymidine), EC 2.7.1.145, 2.7.1.21
   ATP + Thymidine => ADP + DTMP + H+  (cytosol)

52. Uridylate kinase (dUMP), EC 2.7.4.13, 2.7.4.4, 2.7.4.9
   ATP + DUMP <=> ADP + DUDP  (cytosol)
   Genes: NHOLFE_05807

53. Nucleoside-diphosphate kinase (ATP:dUDP), EC 2.7.4.6
   ATP + DUDP <=> ADP + DUTP  (cytosol)
   Genes: NHOLFE_01990 or NHOLFE_05838

54. Nucleoside triphosphate pyrophosphorylase (dctp), EC 3.6.1.12, 3.6.1.65, 3.6.1.9
   DCTP + H2O => DCMP + H+ + Diphosphate  (cytosol)
   Genes: NHOLFE_00156 or NHOLFE_02052 or NHOLFE_02428 or NHOLFE_04567 or NHOLFE_04918

55. 5'-nucleotidase (dCMP), EC 3.1.3.5, 3.1.3.89
   DCMP + H2O => Deoxycytidine + Phosphate  (cytosol)
   Genes: NHOLFE_05780

56. Ribonucleoside-diphosphate reductase (CDP) (glutaredoxin)
   CDP + Glutaredoxin (reduced) => DCDP + Glutaredoxin (oxidized) + H2O  (cytosol)
   Genes: NHOLFE_02089

57. Nucleoside triphosphate pyrophosphorylase (ctp), EC 3.6.1.65, 3.6.1.8, 3.6.1.9
   CTP + H2O => CMP + H+ + Diphosphate  (cytosol)
   Genes: NHOLFE_00156 or NHOLFE_02052 or NHOLFE_02428 or NHOLFE_04918

58. Diguanylate cyclase
   2 GTP => Cyclic diguanosine monophosphate + 2 Diphosphate  (cytosol)
   Genes: NHOLFE_00014 or NHOLFE_00074 or NHOLFE_00550 or NHOLFE_00844 or NHOLFE_01302 or NHOLFE_01616 or NHOLFE_02151 or NHOLFE_02259 or NHOLFE_02341 or NHOLFE_02647 or NHOLFE_03148 or NHOLFE_03253 or NHOLFE_03317 or NHOLFE_04943 or NHOLFE_04970 or NHOLFE_05362 or NHOLFE_05567

59. GTP amine hydrolysis (spontaneous)
   GTP + H2O + H+ => Ammonium + XTP  (cytosol)
   Genes: none (spontaneous)

60. Nucleoside triphosphate pyrophosphorylase (xtp), EC 3.6.1.-, 3.6.1.66
   H2O + XTP => H+ + Diphosphate + Xanthosine 5'-phosphate  (cytosol)
   Genes: NHOLFE_01151

61. Guanylate cyclase, EC 4.6.1.1, 4.6.1.2
   GTP => 3',5'-Cyclic GMP + Diphosphate  (cytosol)
   Genes: NHOLFE_00620 or NHOLFE_00672 or NHOLFE_00913 or NHOLFE_04181 or NHOLFE_05567 or NHOLFE_05850 or NHOLFE_06218

62. 3',5'-cyclic-nucleotide phosphodiesterase, EC 3.1.4.17, 3.1.4.35
   3',5'-Cyclic GMP + H2O => GMP + H+  (cytosol)
   Genes: NHOLFE_02123 or NHOLFE_02553 or NHOLFE_03593 or NHOLFE_04343 or NHOLFE_05659

63. Linear diguanylate phosphodiesterase
   5-Phosphoguanylyl(3->5)guanosine + H2O => 2 GMP + H+  (cytosol)
   Genes: NHOLFE_03797

64. Nucleoside diphosphatase  GDP, EC 3.6.1.42, 3.6.1.5, 3.6.1.6
   GDP + H2O => GMP + H+ + Phosphate  (cytosol)
   Genes: NHOLFE_00378 or NHOLFE_03115

65. Nucleoside diphosphatase  UDP, EC 3.1.3.2, 3.6.1.5, 3.6.1.6, 3.6.1.9
   H2O + UDP => H+ + Phosphate + UMP  (cytosol)
   Genes: NHOLFE_00378

66. Nucleoside-diphosphate kinase (ATP:GDP), EC 2.7.4.6
   ATP + GDP <=> ADP + GTP  (cytosol)
   Genes: NHOLFE_01990 or NHOLFE_05838

67. Nucleoside-diphosphate kinase (ATP:UDP), EC 2.7.4.6
   ATP + UDP <=> ADP + UTP  (cytosol)
   Genes: NHOLFE_01990 or NHOLFE_05838

68. Nucleoside triphosphate pyrophosphorylase (utp), EC 3.6.1.8, 3.6.1.9
   H2O + UTP => H+ + Diphosphate + UMP  (cytosol)
   Genes: NHOLFE_02428 or NHOLFE_06069

69. Nicotinate-nucleotide adenylyltransferase, EC 2.7.7.1, 2.7.7.18
   ATP + H+ + Nicotinate D-ribonucleotide <=> Deamino-NAD+ + Diphosphate  (cytosol)
   Genes: NHOLFE_01518 or NHOLFE_04648

70. 5'-nucleotidase (CMP), EC 3.1.3.5, 3.1.3.91
   CMP + H2O => Cytidine + Phosphate  (cytosol)
   Genes: NHOLFE_05780

71. 5'-nucleotidase (AMP), EC 3.1.3.5
   AMP + H2O => Adenosine + Phosphate  (cytosol)
   Genes: NHOLFE_00441 or NHOLFE_02617 or NHOLFE_05780

72. Adenosine deaminase, EC 3.5.4.4
   Adenosine + H2O + H+ => Inosine + Ammonium  (cytosol)
   Genes: NHOLFE_00028 or NHOLFE_02022

73. Adenosine kinase, EC 2.7.1.20, 2.7.1.74
   Adenosine + ATP => ADP + AMP + H+  (cytosol)
   Genes: NHOLFE_05838

74. Nucleoside-triphosphatase (GTP), EC 3.6.1.15, 3.6.1.5, 3.6.5.1, 3.6.5.2, 3.6.5.3, 3.6.5.4, 3.6.5.5, 3.6.5.6
   GTP + H2O => GDP + H+ + Phosphate  (cytosol)
   Genes: NHOLFE_00178 or NHOLFE_00188 or NHOLFE_00834 or NHOLFE_01400 or NHOLFE_01611 or NHOLFE_01635 or NHOLFE_03236 or NHOLFE_06134 or (NHOLFE_01386 and NHOLFE_01400 and NHOLFE_03912)

75. Nucleoside triphosphate pyrophosphorylase (gtp), EC 3.6.1.-, 3.6.1.8, 3.6.1.9
   GTP + H2O => GMP + H+ + Diphosphate  (cytosol)
   Genes: NHOLFE_02176 or NHOLFE_02428

76. Nucleoside triphosphate pyrophosphorylase (atp), EC 3.6.1.8, 3.6.1.9
   ATP + H2O => AMP + H+ + Diphosphate  (cytosol)
   Genes: NHOLFE_02428 or NHOLFE_04714

77. Nucleoside triphosphate tripolyhydrolase
   GTP + H2O => Guanosine + Inorganic triphosphate  (cytosol)
   Genes: NHOLFE_02652

78. Ribonucleoside-diphosphate reductase (ADP), EC 1.17.4.1
   ADP + Reduced thioredoxin => DADP + H2O + Oxidized thioredoxin  (cytosol)
   Genes: NHOLFE_02418 or NHOLFE_02692 or (NHOLFE_00255 and NHOLFE_02351 and NHOLFE_02400) or (NHOLFE_01027 and NHOLFE_02351 and NHOLFE_02400) or (NHOLFE_01452 and NHOLFE_02351 and NHOLFE_02400)

79. Deoxyadenylate kinase, EC 2.7.4.11, 2.7.4.13, 2.7.4.3
   ATP + DAMP <=> ADP + DADP  (cytosol)
   Genes: NHOLFE_05838

80. Nucleoside-diphosphate kinase (ATP:dADP), EC 2.7.4.6
   ATP + DADP <=> ADP + DATP  (cytosol)
   Genes: NHOLFE_01990 or NHOLFE_05838

81. DATP amine hydrolysis (spontaneous)
   DATP + H2O + H+ => DITP(4-) + Ammonium  (cytosol)
   Genes: none (spontaneous)

82. Nucleoside triphosphate pyrophosphorylase (ditp), EC 3.6.1.-, 3.6.1.66
   DITP(4-) + H2O => DIMP C10H12N4O7P + H+ + Diphosphate  (cytosol)
   Genes: NHOLFE_01151

83. 5'-nucleotidase (dIMP)
   DIMP C10H12N4O7P + H2O => Deoxyinosine + Phosphate  (cytosol)
   Genes: NHOLFE_00441 or NHOLFE_05780

84. Nucleoside triphosphate pyrophosphorylase (datp), EC 3.6.1.19, 3.6.1.9
   DATP + H2O => DAMP + H+ + Diphosphate  (cytosol)
   Genes: NHOLFE_00156 or NHOLFE_02428 or NHOLFE_04567

85. 5'-nucleotidase (dAMP), EC 3.1.3.5, 3.1.3.89
   DAMP + H2O => Deoxyadenosine + Phosphate  (cytosol)
   Genes: NHOLFE_05780

86. Deoxyadenosine deaminase, EC 3.5.4.4
   Deoxyadenosine + H2O + H+ => Deoxyinosine + Ammonium  (cytosol)
   Genes: NHOLFE_00028

87. Ribonucleoside-diphosphate reductase (ADP) (glutaredoxin)
   ADP + Glutaredoxin (reduced) => DADP + Glutaredoxin (oxidized) + H2O  (cytosol)
   Genes: NHOLFE_02089

88. Ribonucleoside-diphosphate reductase (GDP), EC 1.17.4.1
   GDP + Reduced thioredoxin => DGDP + H2O + Oxidized thioredoxin  (cytosol)
   Genes: NHOLFE_02418 or NHOLFE_02692 or (NHOLFE_00255 and NHOLFE_02351 and NHOLFE_02400) or (NHOLFE_01027 and NHOLFE_02351 and NHOLFE_02400) or (NHOLFE_01452 and NHOLFE_02351 and NHOLFE_02400)

89. Deoxyguanylate kinase (dGMP:ATP), EC 2.7.4.12, 2.7.4.13, 2.7.4.8
   ATP + DGMP <=> ADP + DGDP  (cytosol)
   Genes: NHOLFE_00934

90. Nucleoside-diphosphate kinase (ATP:dGDP), EC 2.7.4.6
   ATP + DGDP <=> ADP + DGTP  (cytosol)
   Genes: NHOLFE_01990 or NHOLFE_05838

91. Nucleoside triphosphate pyrophosphorylase (dgtp), EC 3.6.1.-, 3.6.1.19, 3.6.1.9
   DGTP + H2O => DGMP + H+ + Diphosphate  (cytosol)
   Genes: NHOLFE_02176 or NHOLFE_02428

92. 5'-nucleotidase (dGMP), EC 3.1.3.5, 3.1.3.89
   DGMP + H2O => Deoxyguanosine + Phosphate  (cytosol)
   Genes: NHOLFE_00441 or NHOLFE_05780

93. Nucleoside triphosphate tripolyhydrolase, EC 3.1.5.1
   DGTP + H2O => Deoxyguanosine + Inorganic triphosphate  (cytosol)
   Genes: NHOLFE_02652

94. Ribonucleoside-diphosphate reductase (GDP) (glutaredoxin)
   GDP + Glutaredoxin (reduced) => DGDP + Glutaredoxin (oxidized) + H2O  (cytosol)
   Genes: NHOLFE_02089

95. Ribonucleoside-diphosphate reductase (UDP), EC 1.17.4.1
   Reduced thioredoxin + UDP => DUDP + H2O + Oxidized thioredoxin  (cytosol)
   Genes: NHOLFE_02418 or NHOLFE_02692 or (NHOLFE_00255 and NHOLFE_02351 and NHOLFE_02400) or (NHOLFE_01027 and NHOLFE_02351 and NHOLFE_02400) or (NHOLFE_01452 and NHOLFE_02351 and NHOLFE_02400)

96. Ribonucleoside-diphosphate reductase (UDP) (glutaredoxin)
   Glutaredoxin (reduced) + UDP => DUDP + Glutaredoxin (oxidized) + H2O  (cytosol)
   Genes: NHOLFE_02089